Folate biosynthesis in Bifidobacterium dentium
Subsystem of 1689.0 (lanl/friendlyNets), a genome-scale metabolic model of Bifidobacterium dentium. It holds 13 reactions and 7 genes.
The model file names no subsystems; reactions are grouped by the subsystem or pathway that their identifiers have in BiGG, VMH, KEGG or MetaCyc, so a group may be only a fragment of its pathway.

1. GTP 8,9-hydrolase, EC 3.5.4.16
   H2O + GTP -> Formamidopyrimidine nucleoside triphosphate  (cytosol)
   Genes: QTL80213.1

2. formamidopyrimidine nucleoside triphosphate amidohydrolase, EC 3.5.4.16
   Formamidopyrimidine nucleoside triphosphate + H2O <-> Formate + 2,5-Diaminopyrimidine nucleoside triphosphate + H+  (cytosol)
   Genes: QTL80213.1

3. 2,5-Diaminopyrimidine nucleoside triphosphate mutase, EC 3.5.4.16
   2,5-Diaminopyrimidine nucleoside triphosphate <-> 2,5-Diamino-6-(5'-triphosphoryl-3',4'-trihydroxy-2'-oxopentyl)- amino-4-oxopyrimidine  (cytosol)
   Genes: QTL80213.1

4. 2-Amino-4-hydroxy-6-(erythro-1,2,3-trihydroxypropyl) dihydropteridine triphosphate hydrolase, EC 3.5.4.16
   2,5-Diamino-6-(5'-triphosphoryl-3',4'-trihydroxy-2'-oxopentyl)- amino-4-oxopyrimidine -> 7,8-Dihydroneopterin 3'-triphosphate + H2O  (cytosol)
   Genes: QTL80496.1 or QTL80213.1

5. 2-Amino-4-hydroxy-6-(erythro-1,2,3-trihydroxypropyl) dihydropteridine triphosphate phosphohydrolase (alkaline optimum), EC 3.1.3.1
   3 H2O + 7,8-Dihydroneopterin 3'-triphosphate -> 3 Phosphate + 3 H+ + Dihydroneopterin  (cytosol)
   Genes: QTL79656.1

6. 2-amino-4-hydroxy-6-(D-erythro-1,2,3-trihydroxypropyl)-7,8-dihydropteridine glycolaldehyde-lyase, EC 4.1.2.25
   Dihydroneopterin <-> Glycolaldehyde + 6-hydroxymethyl dihydropterin  (cytosol)
   Genes: QTL80733.1

7. ATP:2-amino-4-hydroxy-6-hydroxymethyl-7,8-dihydropteridine 6'-pyrophosphotransferase, EC 2.7.6.3
   ATP + 6-hydroxymethyl dihydropterin -> AMP + H+ + 2-Amino-4-hydroxy-6-hydroxymethyl-7-8-dihydropteridinediphosphate  (cytosol)
   Genes: QTL80733.1

8. 2-amino-4-hydroxy-6-hydroxymethyl-7,8-dihydropteridine-diphosphate:4-aminobenzoate 2-amino-4-hydroxydihydropteridine-6-methenyltransferase, EC 2.5.1.15
   ABEE + 2-Amino-4-hydroxy-6-hydroxymethyl-7-8-dihydropteridinediphosphate -> PPi + H+ + Dihydropteroate  (cytosol)
   Genes: QTL80733.1 or QTL80214.1

9. 2-amino-4-hydroxy-6-hydroxymethyl-7,8-dihydropteridine:4-aminobenzoate 2-amino-4-hydroxydihydropteridine-6-methenyltransferase, EC 2.5.1.15
   ABEE + 6-hydroxymethyl dihydropterin <-> H2O + Dihydropteroate  (cytosol)
   Genes: QTL80733.1 or QTL80214.1

10. 7,8-dihydropteroate:L-glutamate ligase (ADP-forming), EC 6.3.2.12, 6.3.2.17
   ATP + L-Glutamate + Dihydropteroate -> ADP + Phosphate + H+ + Dihydrofolate  (cytosol)
   Genes: QTL80780.1 and QTL80780.1

11. chorismate:L-glutamine aminotransferase, EC 2.6.1.85
   L-Glutamine + Chorismate -> L-Glutamate + ADC  (cytosol)

12. Tetrahydrofolate:L-glutamate gamma-ligase (ADP-forming), EC 6.3.2.17
   ATP + L-Glutamate + Tetrahydrofolate -> THF-L-glutamate + ADP + Phosphate + H+  (cytosol)
   Genes: QTL80780.1

13. 4-amino-4-deoxychorismate pyruvate-lyase, EC 4.1.3.38
   ADC -> Pyruvate + H+ + ABEE  (cytosol)
   Genes: QTL79833.1